Histidine metabolism in Campylobacter coli BIGS0003
Subsystem of AGORA2 Campylobacter coli BIGS0003, a genome-scale metabolic model of Campylobacter coli BIGS0003, version 2.01. It holds 14 reactions and 12 genes.

1. ATP phosphoribosyltransferase, EC 2.4.2.17
   ATP + 5-Phospho-alpha-D-ribose 1-diphosphate -> Diphosphate + 1-(5-Phosphoribosyl)-ATP  (cytosol)
   Genes: 1247729.4.473_1.peg

2. phosphoribosyl-ATP pyrophosphatase, EC 3.6.1.31
   H2O + 1-(5-Phosphoribosyl)-ATP -> H+ + Diphosphate + 1-(5-Phosphoribosyl)-AMP  (cytosol)
   Genes: 1247729.4.467_5_4.peg

3. phosphoribosyl-AMP cyclohydrolase, EC 3.5.4.19
   H2O + 1-(5-Phosphoribosyl)-AMP -> 1-(5-Phosphoribosyl)-5-[(5-phosphoribosylamino)methylideneamino]imidazole-4-carboxamide  (cytosol)
   Genes: 1247729.4.467_5_4.peg

4. 1-(5-phosphoribosyl)-5-[(5-phosphoribosylamino)methylideneamino)imidazole-4-carboxamide isomerase, EC 5.3.1.16
   1-(5-Phosphoribosyl)-5-[(5-phosphoribosylamino)methylideneamino]imidazole-4-carboxamide <-> 5-[(5-phospho-1-deoxyribulos-1-ylamino)methylideneamino]-1-(5-phosphoribosyl)imidazole-4-carboxamide  (cytosol)
   Genes: 1247729.4.469_6.peg

5. Imidazole-glycerol-3-phosphate synthase, EC 2.4.2.-
   L-glutamine + 5-[(5-phospho-1-deoxyribulos-1-ylamino)methylideneamino]-1-(5-phosphoribosyl)imidazole-4-carboxamide -> 5-Amino-1-(5-Phospho-D-ribosyl)imidazole-4-carboxamide + D-erythro-1-(Imidazol-4-yl)glycerol 3-phosphate + L-glutamate + H+  (cytosol)
   Genes: 1247729.4.470_7.peg

6. imidazoleglycerol-phosphate dehydratase, EC 4.2.1.19
   D-erythro-1-(Imidazol-4-yl)glycerol 3-phosphate -> H2O + 3-(Imidazol-4-yl)-2-oxopropyl phosphate  (cytosol)
   Genes: 1247729.4.471_11_8.peg

7. Histidinol-phosphate aminotransferase (EC 2.6.1.9)
   2-Oxoglutarate + L-Histidinol phosphate <-> L-glutamate + 3-(Imidazol-4-yl)-2-oxopropyl phosphate  (cytosol)
   Genes: 1247729.4.597_9.peg

8. formimidoylglutamase, EC 3.5.3.8
   N-Formimidoyl-L-glutamate + H2O + H+ -> Formamide + L-glutamate  (cytosol)
   Genes: IC04_RS0103510

9. histidinol-phosphatase, EC 3.1.3.15
   H2O + L-Histidinol phosphate -> L-Histidinol + phosphate  (cytosol)
   Genes: 1247729.4.471_11_8.peg

10. histidinol dehydrogenase, EC 1.1.1.23
   H2O + L-Histidinol + 2 NAD+ -> 3 H+ + L-histidine + 2 NADH  (cytosol)
   Genes: 1247729.4.472_15.peg

11. L-histidinol:NAD+ oxidoreductase
   L-Histidinol + NAD+ <-> H+ + L-Histidinal + NADH  (cytosol)
   Genes: (IC04_RS0102475 or WP_038854647.1) or (IC04_RS0102475 or WP_038854647.1)

12. L-histidinal:NAD+ oxidoreductase
   H2O + L-Histidinal + NAD+ -> 2 H+ + L-histidine + NADH  (cytosol)
   Genes: (WP_038854647.1 or IC04_RS0102475) or (WP_038854647.1 or IC04_RS0102475)

13. iad[c] amidohydrolase, EC 3.5.1.4
   H2O + Indole-3-acetamide -> indole-3-acetate + Ammonium  (cytosol)
   Genes: IC04_RS0103535

14. N-Formyl-L-aspartate amidohydrolase
   H2O + N-Formyl-L-aspartate <-> L-aspartate + Formate  (cytosol)
   Genes: IC04_RS0106285

Genes: 1247729.4.473_1.peg, IC04_RS0103510, 1247729.4.472_15.peg, IC04_RS0102475, WP_038854647.1, 1247729.4.471_11_8.peg, 1247729.4.597_9.peg, 1247729.4.470_7.peg, IC04_RS0103535, IC04_RS0106285, 1247729.4.467_5_4.peg, 1247729.4.469_6.peg